Path2Models BMID000000141141: Reactions with no subsystem (part 5 of 7)
Organism: Agrobacterium radiobacter (strain K84 / ATCC BAA-868)
938 reactions and 922 genes.

503. MNXR63875_i, EC 6.4.1.2
   a biotinylated [BCCP dimer] + malonyl-CoA <-> a carboxylated-biotinylated [BCCP dimer] + acetyl-CoA(4-)  (intracellular)
   Genes: MetaCyc_GHU8_5095_MONOMER or MetaCyc_GHU8_24_MONOMER

504. MNXR20175_i, EC 6.3.4.14
   H(+) + a carboxylated-biotinylated [BCCP dimer] + ADP + phosphate <-> ATP + bicarbonate + a biotinylated [BCCP dimer]  (intracellular)
   Genes: MetaCyc_GHU8_6589_MONOMER or MetaCyc_GHU8_4230_MONOMER or MetaCyc_GHU8_4246_MONOMER or MetaCyc_GHU8_1063_MONOMER or MetaCyc_GHU8_1483_MONOMER or MetaCyc_GHU8_1946_MONOMER

505. MNXR62080_i, EC 6.4.1.3
   H(+) + ADP + phosphate + (S)-methylmalonyl-CoA <-> ATP + bicarbonate + propanoyl-CoA  (intracellular)
   Genes: MetaCyc_GHU8_1952_MONOMER

506. MNXR62028_i, EC 2.3.1.9
   CoA + 2-methylacetoacetyl-CoA(4-) <-> acetyl-CoA(4-) + propanoyl-CoA  (intracellular)
   Genes: MetaCyc_GHU8_646_MONOMER or MetaCyc_GHU8_3643_MONOMER

507. MNXR62625_i, EC 2.3.1.9
   CoA + β-ketovaleryl-CoA <-> acetyl-CoA(4-) + propanoyl-CoA  (intracellular)
   Genes: MetaCyc_GHU8_646_MONOMER or MetaCyc_GHU8_3643_MONOMER

508. MNXR61995_i, EC 2.3.1.16
   CoA + 3-oxo-fatty acyl-CoA(4-) <-> acetyl-CoA(4-) + a 2,3,4-saturated fatty acyl CoA  (intracellular)
   Genes: MetaCyc_GHU8_5795_MONOMER

509. MNXR64197_i, EC 3.1.2.2
   H2O + a 2,3,4-saturated fatty acyl CoA <-> H(+) + CoA + a 2,3,4-saturated fatty acid  (intracellular)

510. MNXR61858_i, EC 6.2.1.3
   diphosphate(3-) + AMP + a 2,3,4-saturated fatty acyl CoA <-> CoA + ATP + a 2,3,4-saturated fatty acid  (intracellular)
   Genes: MetaCyc_GHU8_4015_MONOMER or MetaCyc_GHU8_4356_MONOMER or MetaCyc_GHU8_5619_MONOMER or MetaCyc_GHU8_589_MONOMER

511. MNXR64144_i, EC 1.2.1.-
   H2O + fatty aldehyde + NAD(+) <-> 2 H(+) + NADH(2-) + a 2,3,4-saturated fatty acid  (intracellular)

512. MNXR22917_i, EC 1.8.1.4
   H(+) + NADH(2-) + a [2-oxoglutarate dehydrogenase E2 protein] N6-lipoyl-L-lysine <-> a [2-oxoglutarate dehydrogenase E2 protein] N6-dihydrolipoyl-L-lysine + NAD(+)  (intracellular)
   Genes: MetaCyc_GHU8_3361_MONOMER

513. MNXR63852_i, EC 2.3.1.61
   H(+) + a [2-oxoglutarate dehydrogenase E2 protein] N6-dihydrolipoyl-L-lysine + succinyl-CoA <-> CoA + a [2-oxoglutarate dehydrogenase E2 protein] N6-S-succinyldihydrolipoyl-L-lysine  (intracellular)
   Genes: MetaCyc_GHU8_3359_MONOMER or MetaCyc_GHU8_3361_MONOMER

514. MNXR19607_i, EC 1.2.4.2
   2 H(+) + a [2-oxoglutarate dehydrogenase E2 protein] N6-lipoyl-L-lysine + 2-oxoglutarate <-> a [2-oxoglutarate dehydrogenase E2 protein] N6-S-succinyldihydrolipoyl-L-lysine + CO(2)  (intracellular)
   Genes: MetaCyc_GHU8_4069_MONOMER or MetaCyc_GHU8_4073_MONOMER or MetaCyc_GHU8_5076_MONOMER or MetaCyc_GHU8_3361_MONOMER

515. MNXR63361_i, EC 2.3.1.-
   3 H(+) + 3 malonyl-CoA + (E)-cinnamoyl-CoA(4-) <-> 4 CoA + 3 CO(2) + pinocembrin chalcone  (intracellular)
   Genes: MetaCyc_GHU8_776_MONOMER

516. MNXR62047_i, EC 2.3.1.74
   3 H(+) + 4-coumaroyl-CoA + 3 malonyl-CoA <-> 4 CoA + 2',4,4',6'-tetrahydroxychalcone + 3 CO(2)  (intracellular)
   Genes: MetaCyc_GHU8_776_MONOMER

517. MNXR64061_i, EC 6.4.1.3
   H(+) + 2-carboxyl-cerotoyl-CoA <-> hexacosanoyl-CoA + CO(2)  (intracellular)
   Genes: MetaCyc_GHU8_1952_MONOMER

518. MNXR63219_i
   H(+) + a 2(R)-hydroperoxy fatty acid <-> CO(2) + H2O + fatty aldehyde  (intracellular)

519. MNXR63397_i, EC 2.3.1.-
   H(+) + 2 malonyl-CoA + isovaleryl-CoA <-> 3 CoA + 2 CO(2) + 6-isobutyl-4-hydroxy-2-pyrone  (intracellular)
   Genes: MetaCyc_GHU8_776_MONOMER

520. 2-oxoglutarate:oxygen oxidoreductase (decarboxylating, ethylene-forming), EC 1.13.12.19
   2 H(+) + 2-oxoglutarate + dioxygen <-> 3 CO(2) + H2O + ethene  (intracellular)

521. MNXR61836_i, EC 2.3.1.37
   H(+) + glycine + succinyl-CoA <-> CoA + CO(2) + 5-aminolevulinate  (intracellular)
   Genes: MetaCyc_GHU8_3307_MONOMER

522. MNXR9564_i, EC 1.14.11.34
   H(+) + N(omega)-hydroxyarginine + CO(2) + succinate(2-) <-> 2-oxoglutarate + dioxygen + L-argininium(1+)  (intracellular)

523. MNXR61625_i
   CoA + 2-oxoglutarate + NAD(+) <-> NADH(2-) + CO(2) + succinyl-CoA  (intracellular)
   Genes: MetaCyc_GHU8_3361_MONOMER

524. MNXR64155_i, EC 2.8.3.5
   acetoacetate + succinyl-CoA <-> succinate(2-) + acetoacetyl-CoA  (intracellular)

525. MNXR61623_i, EC 2.8.3.9
   acetoacetate + butanoyl-CoA <-> butyrate + acetoacetyl-CoA  (intracellular)

526. MNXR61848_i, EC 6.2.1.16
   diphosphate(3-) + AMP + acetoacetyl-CoA <-> CoA + acetoacetate + ATP  (intracellular)
   Genes: MetaCyc_GHU8_754_MONOMER

527. MNXR62395_i, EC 2.3.1.194
   H(+) + acetyl-CoA(4-) + malonyl-CoA <-> CoA + CO(2) + acetoacetyl-CoA  (intracellular)
   Genes: MetaCyc_GHU8_754_MONOMER

528. MNXR61851_i, EC 2.3.1.9
   CoA + acetoacetyl-CoA <-> 2 acetyl-CoA(4-)  (intracellular)
   Genes: MetaCyc_GHU8_646_MONOMER or MetaCyc_GHU8_3543_MONOMER or MetaCyc_GHU8_3643_MONOMER

529. MNXR22325_i, EC 2.3.1.16
   CoA + 3,22-dioxochol-4-en-24-oyl-CoA <-> acetyl-CoA(4-) + 3-oxo-23,24-bisnorchol-4-en-22-oyl-CoA  (intracellular)
   Genes: MetaCyc_GHU8_5795_MONOMER

530. MNXR62627_i, EC 2.3.1.16
   CoA + 3-oxohexanoyl-CoA <-> acetyl-CoA(4-) + butanoyl-CoA  (intracellular)

531. MNXR19372_i, EC 2.3.1.128
   CoA + a ribosomal protein-N-acetyl-L-alanine <-> acetyl-CoA(4-) + a ribosomal protein-L-alanine  (intracellular)
   Genes: MetaCyc_GHU8_515_MONOMER or MetaCyc_GHU8_975_MONOMER

532. MNXR61978_i, EC 2.3.1.48
   acetyl-CoA(4-) + MNXM94345_i <-> an acetylated histone + CoA  (intracellular)
   Genes: MetaCyc_GHU8_4701_MONOMER

533. 1-Carboxyvinyl carboxyphosphonate phosphorylmutase (decarboxylating), EC 2.7.8.23
   H(+) + 1-carboxylatovinyl carboxylatophosphonate(3-) <-> CO(2) + 3-[hydroxy(oxido)phosphoranyl]pyruvate(2-)  (intracellular)
   Genes: MetaCyc_GHU8_543_MONOMER

534. 2-Aryl-2-methylmalonate carboxy-lyase, EC 4.1.1.76
   2-aryl-2-methylmalonic acid <-> CO(2) + 2-arylpropionate  (intracellular)
   Genes: MetaCyc_GHU8_4099_MONOMER

535. MNXR7076_i, EC 4.1.1.68
   H(+) + (3E)-5-oxopent-3-ene-1,2,5-tricarboxylate <-> CO(2) + 2-oxohept-3-enedioate  (intracellular)

536. MNXR15570_i, EC 5.3.3.-
   2-oxohept-3-enedioate <-> 2-oxohept-3-enedioate  (intracellular)
   Genes: MetaCyc_GHU8_4022_MONOMER or MetaCyc_GHU8_4066_MONOMER or MetaCyc_GHU8_17_MONOMER

537. RXN-13824
   precorrin-6B + S-adenosyl-L-methionine <-> precorrin-7: C44H52N4O14 + S-adenosyl-L-homocysteine + CO(2) + 3 H(+)  (intracellular)
   Genes: MetaCyc_GHU8_5876_MONOMER

538. MNXR23775_i, EC 2.1.1.163
   H(+) + menaquinol-12 + S-adenosyl-L-homocysteine <-> S-adenosyl-L-methionine + demethylmenaquinol-12  (intracellular)
   Genes: MetaCyc_GHU8_4043_MONOMER or MetaCyc_GHU8_4142_MONOMER

539. MNXR710_i, EC 2.1.1.163
   H(+) + S-adenosyl-L-homocysteine + menaquinol-8 <-> S-adenosyl-L-methionine + 2-demethylmenaquinol-8  (intracellular)
   Genes: MetaCyc_GHU8_4043_MONOMER or MetaCyc_GHU8_4142_MONOMER or MetaCyc_GHU8_4242_MONOMER or MetaCyc_GHU8_4332_MONOMER or MetaCyc_GHU8_5271_MONOMER or MetaCyc_GHU8_164_MONOMER or MetaCyc_GHU8_471_MONOMER or MetaCyc_GHU8_2643_MONOMER

540. MNXR1632_i, EC 2.1.1.64
   H(+) + S-adenosyl-L-homocysteine + ubiquinol-8 <-> S-adenosyl-L-methionine + 3-demethylubiquinol-8  (intracellular)
   Genes: MetaCyc_GHU8_1108_MONOMER or MetaCyc_GHU8_3206_MONOMER or MetaCyc_GHU8_3230_MONOMER

541. MNXR23710_i, EC 2.1.1.163
   H(+) + S-adenosyl-L-homocysteine + menaquinol-6 <-> S-adenosyl-L-methionine + demethylmenaquinol-6  (intracellular)
   Genes: MetaCyc_GHU8_4043_MONOMER or MetaCyc_GHU8_4142_MONOMER

542. MNXR32316_i, EC 2.1.1.152
   H(+) + S-adenosyl-L-homocysteine + acetate + precorrin-6A <-> precorrin-5(8-) + S-adenosyl-L-methionine + H2O  (intracellular)
   Genes: MetaCyc_GHU8_5882_MONOMER

543. MNXR23702_i, EC 2.1.1.163
   H(+) + menaquinol-9 + S-adenosyl-L-homocysteine <-> S-adenosyl-L-methionine + demethylmenaquinol-9  (intracellular)
   Genes: MetaCyc_GHU8_4043_MONOMER or MetaCyc_GHU8_4142_MONOMER or MetaCyc_GHU8_4242_MONOMER

544. S-adenosyl-L-methionine:(E)-prop-1-ene-1,2,3-tricarboxylate 2'-O-methyltransferase, EC 2.1.1.144
   trans-aconitate(3-) + S-adenosyl-L-methionine <-> S-adenosyl-L-homocysteine + (2E)-3-(methoxycarbonyl)pent-2-enedioate(2-)  (intracellular)
   Genes: MetaCyc_GHU8_1086_MONOMER or MetaCyc_GHU8_1859_MONOMER

545. MNXR23690_i, EC 2.1.1.163
   H(+) + menaquinone-7 + S-adenosyl-L-homocysteine <-> demethylmenaquinone-7 + S-adenosyl-L-methionine  (intracellular)
   Genes: MetaCyc_GHU8_4242_MONOMER

546. S-adenosyl-L-methionine:fluoride adenosyltransferase, EC 2.5.1.63
   5'-deoxy-5'-fluoroadenosine + L-methionine zwitterion <-> S-adenosyl-L-methionine + fluoride  (intracellular)

547. S-Adenosyl-L-methionine:unsaturated-phospholipid methyltransferase (cyclizing), EC 2.1.1.79
   H(+) + S-adenosyl-L-homocysteine + a phospholipid cyclopropane fatty acid <-> a phospholipid olefinic fatty acid + S-adenosyl-L-methionine  (intracellular)
   Genes: MetaCyc_GHU8_903_MONOMER or MetaCyc_GHU8_3494_MONOMER

548. MNXR57541_i, EC 2.1.1.221
   H(+) + S-adenosyl-L-homocysteine + N1-methylguanine9 in tRNA <-> guanine9 in tRNA + S-adenosyl-L-methionine  (intracellular)
   Genes: MetaCyc_GHU8_3431_MONOMER

549. MNXR57540_i, EC 2.1.1.228
   H(+) + S-adenosyl-L-homocysteine + N1-methylguanine37 in tRNA <-> guanine37 in tRNA + S-adenosyl-L-methionine  (intracellular)
   Genes: MetaCyc_GHU8_3431_MONOMER

550. MNXR19361_i, EC 2.1.1.77
   H(+) + S-adenosyl-L-homocysteine + a protein L-β-isoaspartate α-methyl ester <-> S-adenosyl-L-methionine + a [protein]-L-β-isoaspartate  (intracellular)
   Genes: MetaCyc_GHU8_6124_MONOMER or MetaCyc_GHU8_1623_MONOMER or MetaCyc_GHU8_1641_MONOMER

551. RXN-13826
   precorrin-7: C44H52N4O14 + S-adenosyl-L-methionine <-> precorrin-8X(7-) + S-adenosyl-L-homocysteine + 2 H(+)  (intracellular)
   Genes: MetaCyc_GHU8_5876_MONOMER

552. MNXR23773_i, EC 2.1.1.163
   H(+) + menaquinol-10 + S-adenosyl-L-homocysteine <-> S-adenosyl-L-methionine + demethylmenaquinol-10  (intracellular)
   Genes: MetaCyc_GHU8_4043_MONOMER or MetaCyc_GHU8_4142_MONOMER

553. MNXR49698_i, EC 2.1.1.-
   S-adenosyl-L-homocysteine + a methylated methyl acceptor <-> S-adenosyl-L-methionine + a demethylated methyl acceptor  (intracellular)

554. MNXR61903_i, EC 2.1.1.80
   S-adenosyl-L-methionine + peptidyl-glutamate <-> a protein-L-glutamate--O5-methyl-ester + S-adenosyl-L-homocysteine  (intracellular)
   Genes: MetaCyc_GHU8_4122_MONOMER or MetaCyc_GHU8_4125_MONOMER or MetaCyc_GHU8_673_MONOMER

555. MNXR62022_i, EC 3.1.1.61
   methanol + peptidyl-glutamate <-> a protein-L-glutamate--O5-methyl-ester + H2O  (intracellular)
   Genes: MetaCyc_GHU8_674_MONOMER

556. MNXR19339_i, EC 2.1.1.100
   S-adenosyl-L-homocysteine + a protein c-terminal s-farnesyl-l-cysteine methyl ester <-> S-adenosyl-L-methionine + a protein c-terminal S-farnesyl-L-cysteine  (intracellular)
   Genes: MetaCyc_GHU8_4983_MONOMER or MetaCyc_GHU8_5792_MONOMER

557. MNXR63742_i
   H(+) + S-adenosyl-L-homocysteine + tacrolimus (anhydrous) <-> 31-O-desmethylFK-506 + S-adenosyl-L-methionine  (intracellular)
   Genes: MetaCyc_GHU8_5514_MONOMER

558. MNXR23774_i, EC 2.1.1.163
   H(+) + menaquinol-11 + S-adenosyl-L-homocysteine <-> S-adenosyl-L-methionine + demethylmenaquinol-11  (intracellular)
   Genes: MetaCyc_GHU8_4043_MONOMER or MetaCyc_GHU8_4142_MONOMER

559. MNXR3069_i, EC 1.1.1.42
   D-threo-isocitrate(3-) + NADP(+) <-> CO(2) + 2-oxoglutarate + NADPH  (intracellular)
   Genes: MetaCyc_GHU8_2026_MONOMER

560. MNXR61879_i, EC 2.3.1.109
   H(+) + CoA + N(2)-(3-carboxylatopropionyl)-L-arginine(1-) <-> L-argininium(1+) + succinyl-CoA  (intracellular)

561. MNXR62033_i, EC 5.4.99.2
   (R)-methylmalonyl-CoA <-> succinyl-CoA  (intracellular)
   Genes: MetaCyc_GHU8_1071_MONOMER or MetaCyc_GHU8_1072_MONOMER

562. MNXR64196_i, EC 2.3.1.117
   H2O + (S)-2,3,4,5-tetrahydrodipicolinate(2-) + succinyl-CoA <-> CoA + L-2-succinylamino-6-oxoheptanedioate(3-)  (intracellular)
   Genes: MetaCyc_GHU8_539_MONOMER

563. R04049, EC 1.1.1.125
   H(+) + NADH(2-) + 3-dehydro-2-deoxy-D-gluconate <-> 2-deoxy-D-gluconate + NAD(+)  (intracellular)
   Genes: MetaCyc_GHU8_6762_MONOMER

564. MNXR21907_i, EC 1.1.1.14
   H(+) + NADH(2-) + keto-D-fructose <-> D-glucitol + NAD(+)  (intracellular)
   Genes: MetaCyc_GHU8_6366_MONOMER or MetaCyc_GHU8_4797_MONOMER or MetaCyc_GHU8_4798_MONOMER

565. MNXR23949_i, EC 1.3.1.9
   H(+) + NADH(2-) + a trans hex-2-enoyl-[acp] <-> a hexanoyl-[acp] + NAD(+)  (intracellular)

566. L-iditol:NAD+ 2-oxidoreductase, EC 1.1.1.14
   H(+) + NADH(2-) + L-sorbopyranose <-> L-iditol + NAD(+)  (intracellular)
   Genes: MetaCyc_GHU8_6366_MONOMER or MetaCyc_GHU8_4797_MONOMER or MetaCyc_GHU8_4798_MONOMER

567. MNXR4977_i, EC 1.1.1.58
   H(+) + NADH(2-) + D-tagaturonate <-> D-altronate + NAD(+)  (intracellular)

568. MNXR22689_i, EC 1.1.1.1
   H(+) + NADH(2-) + 3-indoleglycolaldehyde <-> NAD(+) + indole-3-glycol  (intracellular)
   Genes: MetaCyc_GHU8_4301_MONOMER or MetaCyc_GHU8_4774_MONOMER or MetaCyc_GHU8_4884_MONOMER or MetaCyc_GHU8_659_MONOMER or MetaCyc_GHU8_818_MONOMER or MetaCyc_GHU8_1087_MONOMER or MetaCyc_GHU8_2150_MONOMER or MetaCyc_GHU8_2354_MONOMER

569. FADH2:NAD+ oxidoreductase, EC 1.5.1.37, 1.5.1.45
   2 H(+) + NADH(2-) + FAD <-> H(+) + FADH2 + NAD(+)  (intracellular)
   Genes: MetaCyc_GHU8_3911_MONOMER

570. (S)-Propane-1,2-diol:NAD+ oxidoreductase, EC 1.1.1.77
   H(+) + NADH(2-) + (S)-lactaldehyde <-> (S)-propane-1,2-diol + NAD(+)  (intracellular)

571. MNXR22320_i, EC 1.1.1.35
   H(+) + NADH(2-) + 3,24-dioxocholest-4-en-26-oyl-CoA <-> NAD(+) + 24-hydroxy-3-oxocholest-4-en-26-oyl-CoA  (intracellular)
   Genes: MetaCyc_GHU8_4961_MONOMER or MetaCyc_GHU8_5617_MONOMER or MetaCyc_GHU8_2770_MONOMER or MetaCyc_GHU8_3247_MONOMER

572. RXN-13854
   NH4(+) + 2 H2O + 3 NAD(+) <-> nitrite + 3 NADH(2-) + 4 H(+)  (intracellular)
   Genes: MetaCyc_GHU8_5185_MONOMER or MetaCyc_GHU8_5186_MONOMER

573. MNXR21032_i, EC 1.1.1.1
   H(+) + NADH(2-) + (5-hydroxyindol-3-yl)acetaldehyde <-> NAD(+) + 5-hydroxytryptophol  (intracellular)
   Genes: MetaCyc_GHU8_4301_MONOMER or MetaCyc_GHU8_4774_MONOMER or MetaCyc_GHU8_4884_MONOMER or MetaCyc_GHU8_659_MONOMER or MetaCyc_GHU8_818_MONOMER or MetaCyc_GHU8_1087_MONOMER or MetaCyc_GHU8_2150_MONOMER or MetaCyc_GHU8_2354_MONOMER

574. MNXR61473_i, EC 1.8.1.4
   H(+) + NADH(2-) + a [lipoyl-carrier protein] N6-lipoyl-L-lysine <-> a [lipoyl-carrier protein] N6-dihydrolipoyl-L-lysine + NAD(+)  (intracellular)
   Genes: MetaCyc_GHU8_1741_MONOMER or MetaCyc_GHU8_3354_MONOMER

575. MNXR37188_i, EC 1.1.1.57
   H(+) + NADH(2-) + keto-D-fructuronate <-> D-mannonate + NAD(+)  (intracellular)
   Genes: MetaCyc_GHU8_4971_MONOMER or MetaCyc_GHU8_5325_MONOMER

576. MNXR61938_i, EC 6.5.1.2
   DNA + NAD(+) + (deoxynucleotides)(m) <-> AMP + beta-nicotinamide D-ribonucleotide + (deoxynucleotides)(m)  (intracellular)
   Genes: MetaCyc_GHU8_5793_MONOMER

577. MNXR61937_i, EC 6.5.1.1
   diphosphate(3-) + AMP + deoxyribonucleotide <-> deoxyribonucleotide + ATP + (deoxynucleotides)(m)  (intracellular)
   Genes: MetaCyc_GHU8_5793_MONOMER

578. MNXR26379_i, EC 1.17.1.4
   2 H(+) + NADH(2-) + urate <-> 9H-xanthine + H2O + NAD(+)  (intracellular)
   Genes: MetaCyc_GHU8_4199_MONOMER or MetaCyc_GHU8_4874_MONOMER or MetaCyc_GHU8_6106_MONOMER or MetaCyc_GHU8_2573_MONOMER or MetaCyc_GHU8_3308_MONOMER or MetaCyc_GHU8_3310_MONOMER or MetaCyc_GHU8_3569_MONOMER

579. MNXR20535_i, EC 1.1.1.67
   H(+) + NADH(2-) + keto-D-fructose <-> D-mannitol + NAD(+)  (intracellular)
   Genes: MetaCyc_GHU8_3106_MONOMER

580. MNXR20704_i, EC 1.2.1.3
   H2O + octanal + NAD(+) <-> 2 H(+) + NADH(2-) + octanoate  (intracellular)
   Genes: MetaCyc_GHU8_6393_MONOMER or MetaCyc_GHU8_3873_MONOMER or MetaCyc_GHU8_3887_MONOMER or MetaCyc_GHU8_4302_MONOMER or MetaCyc_GHU8_4755_MONOMER or MetaCyc_GHU8_4835_MONOMER or MetaCyc_GHU8_4885_MONOMER or MetaCyc_GHU8_5542_MONOMER or MetaCyc_GHU8_5984_MONOMER or MetaCyc_GHU8_2355_MONOMER or MetaCyc_GHU8_2602_MONOMER or MetaCyc_GHU8_3160_MONOMER or MetaCyc_GHU8_3336_MONOMER or MetaCyc_GHU8_3490_MONOMER

581. MNXR22918_i, EC 1.8.1.4
   H(+) + NADH(2-) + an [apo BCAA dehydrogenase E2 protein] N6-lipoyl-L-lysine <-> an [apo BCAA dehydrogenase E2 protein] N6-dihydrolipoyl-L-lysine + NAD(+)  (intracellular)
   Genes: MetaCyc_GHU8_2640_MONOMER

582. MNXR5767_i, EC 1.1.1.-, 1.1.1.41
   H(+) + NADH(2-) + oxalatosuccinate(3-) <-> D-threo-isocitrate(3-) + NAD(+)  (intracellular)
   Genes: MetaCyc_GHU8_2026_MONOMER

583. MNXR61976_i, EC 1.7.2.-
   H2O + 2 ferricytochrome c + hydroxylamine <-> 5 H(+) + nitrite + 2 a reduced c-type cytochrome  (intracellular)

584. MNXR62554_i, EC 1.7.2.4
   H2O + 2 ferricytochrome c + dinitrogen <-> 2 H(+) + 2 a reduced c-type cytochrome + dinitrogen oxide  (intracellular)

585. MNXR62050_i, EC 1.7.2.5
   H2O + 2 ferricytochrome c + dinitrogen oxide <-> 2 H(+) + 2 a reduced c-type cytochrome + 2 nitric oxide  (intracellular)

586. MNXR61914_i, EC 1.9.3.1
   2 H2O + 4 ferricytochrome c <-> 4 a reduced c-type cytochrome + dioxygen  (intracellular)
   Genes: MetaCyc_GHU8_4873_MONOMER or MetaCyc_GHU8_6135_MONOMER or MetaCyc_GHU8_6136_MONOMER or MetaCyc_GHU8_6137_MONOMER or MetaCyc_GHU8_6138_MONOMER or MetaCyc_GHU8_948_MONOMER or MetaCyc_GHU8_949_MONOMER or MetaCyc_GHU8_953_MONOMER or MetaCyc_GHU8_1385_MONOMER or MetaCyc_GHU8_3487_MONOMER

587. MNXR63083_i, EC 1.7.2.-
   3 H(+) + a reduced c-type cytochrome + nitric oxide <-> ferricytochrome c + hydroxylamine  (intracellular)

588. MNXR61471_i, EC 1.7.2.2
   7 H(+) + nitrite + 6 a reduced c-type cytochrome <-> NH4(+) + 2 H2O + 6 ferricytochrome c  (intracellular)
   Genes: MetaCyc_GHU8_5185_MONOMER or MetaCyc_GHU8_5186_MONOMER

589. MNXR62051_i, EC 1.7.2.1
   H2O + nitric oxide + ferricytochrome c <-> 2 H(+) + nitrite + a reduced c-type cytochrome  (intracellular)
   Genes: MetaCyc_GHU8_5185_MONOMER or MetaCyc_GHU8_5186_MONOMER

590. MNXR61999_i, EC 1.1.2.3
   (S)-lactate + 2 ferricytochrome c <-> 2 a reduced c-type cytochrome + pyruvate  (intracellular)
   Genes: MetaCyc_GHU8_6344_MONOMER or MetaCyc_GHU8_2020_MONOMER or MetaCyc_GHU8_2581_MONOMER

591. MNXR63084_i
   a reduced c-type cytochrome + an oxidized cytochrome c554 <-> a reduced cytochrome c554 + ferricytochrome c  (intracellular)

592. 2-Acetolactate pyruvate-lyase (carboxylating), EC 2.2.1.6
   pyruvate + 2-Hydroxyethyl-ThPP <-> H(+) + 2-acetyllactate + Thiamine diphosphate  (intracellular)
   Genes: Arad_2897 or Arad_2898 or Arad_3035

593. MNXR57101_i, EC 2.7.6.2
   H(+) + AMP + Thiamine diphosphate <-> ATP + thiamine(1+)  (intracellular)
   Genes: MetaCyc_GHU8_3628_MONOMER

594. MNXR5047_i, EC 3.1.3.2
   H2O + thiamine(1+) monophosphate(2-) <-> thiamine(1+) + phosphate  (intracellular)
   Genes: MetaCyc_GHU8_3589_MONOMER

595. D-alanine:oxygen oxidoreductase (deaminating), EC 1.4.3.19, 1.4.3.3
   NH4(+) + hydrogen peroxide + pyruvate <-> D-alanine zwitterion + H2O + dioxygen  (intracellular)
   Genes: MetaCyc_GHU8_4175_MONOMER

596. MNXR62358_i, EC 3.4.16.4
   H(+) + a peptidoglycan with D,D cross-link (E. faecium) + 4 D-alanine zwitterion + Undecaprenyl diphosphate <-> 2 a peptidoglycan dimer (E. faeciums) + 3 H2O  (intracellular)
   Genes: MetaCyc_GHU8_944_MONOMER or MetaCyc_GHU8_1878_MONOMER or MetaCyc_GHU8_1930_MONOMER or MetaCyc_GHU8_3288_MONOMER

597. MNXR62278_i, EC 3.4.16.4
   H(+) + a peptidoglycan with D,D cross-link (S. aureus) + 4 D-alanine zwitterion + Undecaprenyl diphosphate <-> 2 a peptidoglycan dimer (S. aureus) + 3 H2O  (intracellular)
   Genes: MetaCyc_GHU8_944_MONOMER or MetaCyc_GHU8_1878_MONOMER or MetaCyc_GHU8_1930_MONOMER or MetaCyc_GHU8_3288_MONOMER

598. MNXR35070_i, EC 3.4.17.14
   D-alanine zwitterion + UDP-N-acetylmuramoyl-L-alanyl-γ-D-glutamyl-L-lysyl-D-alanine <-> UDP-N-acetylmuramoyl-L-alanyl-gamma-D-glutamyl-L-lysyl-D-alanyl-D-alanine(3-) + H2O  (intracellular)
   Genes: MetaCyc_GHU8_944_MONOMER or MetaCyc_GHU8_1878_MONOMER or MetaCyc_GHU8_3288_MONOMER

599. MNXR26369_i, EC 6.3.2.10
   H(+) + UDP-N-acetylmuramoyl-L-alanyl-gamma-D-glutamyl-L-lysyl-D-alanyl-D-alanine(3-) + ADP + phosphate <-> ATP + D-alanyl-D-alanine + UDP-N-acetylmuramoyl-L-alanyl-D-gamma-glutamyl-L-lysine(3-)  (intracellular)
   Genes: MetaCyc_GHU8_2322_MONOMER

600. MNXR19851_i, EC 3.4.16.4
   D-alanine zwitterion + a N-acetylglucosamine--N-acetylmuramyl-(tetrapeptide) pyrophosphoryl-undecaprenol <-> a lipid II + H2O  (intracellular)
   Genes: MetaCyc_GHU8_944_MONOMER or MetaCyc_GHU8_1878_MONOMER or MetaCyc_GHU8_1930_MONOMER or MetaCyc_GHU8_3288_MONOMER

601. MNXR21182_i
   4 H2O + 2 a peptidoglycan dimer (mycobacteria) <-> H(+) + a peptidoglycan with D,D cross-links (mycobacteria) + 4 D-alanine zwitterion + ω, mono-trans,octa-cis-decaprenyl diphosphate  (intracellular)

602. MNXR21372_i, EC 2.4.1.-
   H(+) + ω, mono-trans,octa-cis-decaprenyl diphosphate + a peptidoglycan dimer (mycobacteria) <-> 2 N-acetylglucosamine--N-acetylmuramyl-(pentapeptide) pyrophosphoryl-decaprenol  (intracellular)

603. MNXR21181_i
   4 H2O + 2 a peptidoglycan dimer (mycobacteria) <-> H(+) + a peptidoglycan with L,D cross-links (mycobacteria) + 4 D-alanine zwitterion + ω, mono-trans,octa-cis-decaprenyl diphosphate  (intracellular)

604. UDP-N-acetylmuramoyl-L-alanyl-D-glutamyl-6-carboxy-L-lysyl-D-alanyl-D-alanine carboxypeptidase, EC 3.4.17.8
   D-alanine zwitterion + UDP-N-acetylmuramoyl-L-alanyl-D-glutamyl-meso-2,6-diaminoheptanedioate-D-alanine(4-) <-> UDP-N-acetylmuramoyl-L-alanyl-D-glutamyl-6-carboxy-L-lysyl-D-alanyl-D-alanine + H2O  (intracellular)
   Genes: MetaCyc_GHU8_944_MONOMER or MetaCyc_GHU8_1878_MONOMER or MetaCyc_GHU8_3288_MONOMER

605. MNXR62348_i, EC 3.4.16.4
   a peptidoglycan dimer (meso-diaminopimelate containing) + 2 H2O <-> a peptidoglycan with D,D cross-links (meso-diaminopimelate containing) + 2 D-alanine zwitterion + Undecaprenyl diphosphate  (intracellular)
   Genes: MetaCyc_GHU8_944_MONOMER or MetaCyc_GHU8_1878_MONOMER or MetaCyc_GHU8_1930_MONOMER or MetaCyc_GHU8_3288_MONOMER

606. MNXR63920_i, EC 2.4.1.129
   H(+) + a peptidoglycan dimer (meso-diaminopimelate containing) + Undecaprenyl diphosphate <-> 2 N-acetylmuramoyl-L-alanyl-D-glutamyl-meso-2,6-diaminopimelyl-D-alanyl-D-alanine-diphosphoundecaprenyl-N-acetylglucosamine  (intracellular)
   Genes: MetaCyc_GHU8_3647_MONOMER

607. MNXR61525_i, EC 2.4.1.129
   undecaprenyldiphosphonato-N-acetyl-(N-acetylglucosaminyl)muramoyl-L-alanyl-gamma-D-glutamyl-L-lysyl-D-alanyl-D-alanine + peptidoglycan <-> peptidoglycan + Undecaprenyl diphosphate  (intracellular)

608. MNXR21314_i, EC 1.13.11.2
   H(+) + 2-hydroxy-6-oxohepta-2,4-dienoate <-> 3-methylcatechol + dioxygen  (intracellular)
   Genes: MetaCyc_GHU8_6464_MONOMER

609. MNXR22261_i, EC 1.4.3.19
   H(+) + 2-iminoacetate + hydrogen peroxide <-> glycine + dioxygen  (intracellular)
   Genes: MetaCyc_GHU8_4175_MONOMER

610. MNXR63160_i, EC 3.4.11.2
   H2O + 4-hydroxy-2-nonenal-[Cys-Gly] conjugate <-> glycine + 4-hydroxy-2-nonenal-[L-Cys] conjugate  (intracellular)
   Genes: MetaCyc_GHU8_1161_MONOMER

611. MNXR36124_i, EC 3.4.11.2
   S-alkyl-L-cysteine + glycine <-> a [Cys-Gly]-S-conjugate + H2O  (intracellular)
   Genes: MetaCyc_GHU8_1161_MONOMER

612. MNXR22215_i
   2 Fe(2+) + 2 dioxygen <-> 2 Fe(3+) + 2 superoxide  (intracellular)

613. MNXR62621_i
   H(+) + Fe(2+) + hydrogen peroxide <-> Fe(3+) + H2O + hydroxyl  (intracellular)

614. MNXR62371_i
   H(+) + 8-oxo-GTP <-> GTP + hydroxyl  (intracellular)

615. MNXR62372_i
   H(+) + 8-oxo-dGTP <-> dGTP(3-) + hydroxyl  (intracellular)

616. superoxide:superoxide oxidoreductase, EC 1.15.1.1
   2 H(+) + 2 superoxide <-> hydrogen peroxide + dioxygen  (intracellular)
   Genes: MetaCyc_GHU8_1100_MONOMER or MetaCyc_GHU8_1238_MONOMER

617. R09996
   dioxygen + dinitrogen <-> 2 nitric oxide  (intracellular)

618. L-phenylalanine,tetrahydrobiopterin:oxygen oxidoreductase(4-hydroxylating), EC 1.14.16.1
   5,6,7,8-tetrahydrobiopterin + dioxygen + L-phenylalanine <-> 4a-hydroxytetrahydrobiopterin + L-tyrosine zwitterion  (intracellular)
   Genes: MetaCyc_GHU8_4810_MONOMER

619. MNXR63351_i
   2 H(+) + H2O + dioxygen + 4-Imidazolone-5-propanoate <-> NH4(+) + formate + 4-oxoglutaramate  (intracellular)

620. GTP 7,8-8,9-dihydrolase, EC 3.5.4.16
   H2O + GTP <-> H(+) + formate + 7,8-dihydroneopterin 3'-triphosphate(4-)  (intracellular)
   Genes: MetaCyc_GHU8_1920_MONOMER

621. MNXR22864_i
   H2O + formyl-isoglutamine <-> formate + L-isoglutamine  (intracellular)

622. MNXR37029_i, EC 3.5.1.9
   H2O + N-formylkynurenine <-> 3 H(+) + L-kynurenine zwitterion + formate  (intracellular)

623. glycinamide ribonucleotide transformylase, EC 2.1.2.-
   H(+) + N(2)-formyl-N(1)-(5-phospho-D-ribosyl)glycinamide(2-) + ADP + phosphate <-> ATP + formate + N(1)-(5-phospho-D-ribosyl)glycinamide(1-)  (intracellular)
   Genes: MetaCyc_GHU8_1322_MONOMER or MetaCyc_GHU8_2950_MONOMER

624. MNXR37222_i, EC 2.5.1.61
   4 H(+) + H2O + 4 porphobilinogen(1-) <-> 4 H(+) + 4 NH4(+) + hydroxymethylbilane  (intracellular)
   Genes: MetaCyc_GHU8_3379_MONOMER

625. MNXR32575_i, EC 4.2.1.75
   H2O + uroporphyrinogen III(8-) <-> hydroxymethylbilane  (intracellular)
   Genes: MetaCyc_GHU8_3380_MONOMER

626. MNXR57681_i, EC 3.5.1.-, 3.5.1.19
   pyrazinecarboxamide + H2O <-> pyrazine-2-carboxylate + NH4(+)  (intracellular)
   Genes: MetaCyc_GHU8_2290_MONOMER

627. MNXR24226_i
   H(+) + NH4(+) <-> NH4(+)  (intracellular)

628. MNXR24220_i, EC 1.7.2.2
   7 H(+) + nitrite + 6 a reduced cytochrome c552 <-> 6 an oxidized cytochrome c552 + NH4(+) + 2 H2O  (intracellular)

629. MNXR62280_i, EC 1.4.3.4
   H2O + dioxygen + 5-MeOT <-> NH4(+) + hydrogen peroxide + 5-methoxyindoleacetaldehyde  (intracellular)
   Genes: MetaCyc_GHU8_6007_MONOMER

630. MNXR61902_i, EC 3.5.1.44
   H2O + a [protein]-L-glutamine <-> NH4(+) + peptidyl-glutamate  (intracellular)
   Genes: MetaCyc_GHU8_676_MONOMER

631. MNXR63548_i, EC 1.14.14.9
   H(+) + H2O + (3,4-dihydroxyphenyl)acetate + FAD <-> H(+) + FADH2 + dioxygen + 4-hydroxyphenylacetate  (intracellular)
   Genes: MetaCyc_GHU8_3911_MONOMER or MetaCyc_GHU8_3987_MONOMER or MetaCyc_GHU8_4108_MONOMER or MetaCyc_GHU8_1990_MONOMER or MetaCyc_GHU8_2730_MONOMER

632. MNXR37809_i, EC 1.13.11.11, 1.13.11.52
   2 H(+) + dioxygen + L-tryptophan zwitterion <-> N-formylkynurenine  (intracellular)

633. MNXR22557_i
   pyruvate + hydroxylamine <-> H2O + pyruvate oxime  (intracellular)

634. MNXR22800_i
   2 a biotinylated [BCCP monomer] <-> a biotinylated [BCCP dimer]  (intracellular)

635. MNXR2010_i, EC 6.2.1.3
   diphosphate(3-) + AMP + oleoyl-CoA(4-) <-> CoA + ATP + oleate  (intracellular)
   Genes: MetaCyc_GHU8_4015_MONOMER or MetaCyc_GHU8_4356_MONOMER or MetaCyc_GHU8_5619_MONOMER or MetaCyc_GHU8_589_MONOMER

636. MNXR22237_i, EC 3.1.1.1
   H2O + an all-trans-retinyl ester <-> oleate + all-trans-retinol  (intracellular)
   Genes: MetaCyc_GHU8_6414_MONOMER or MetaCyc_GHU8_6004_MONOMER or MetaCyc_GHU8_3497_MONOMER

637. MNXR22988_i, EC 6.2.1.3
   diphosphate(3-) + AMP + acyl-CoA <-> CoA + ATP + oleate  (intracellular)
   Genes: MetaCyc_GHU8_4015_MONOMER or MetaCyc_GHU8_4356_MONOMER or MetaCyc_GHU8_5619_MONOMER or MetaCyc_GHU8_589_MONOMER

638. MNXR63860_i, EC 2.7.7.77
   H(+) + MoO2-molybdopterin cofactor + GTP <-> diphosphate(3-) + Mo(VI)-molybdopterin guanine dinucleotide  (intracellular)
   Genes: MetaCyc_GHU8_2097_MONOMER or MetaCyc_GHU8_2098_MONOMER

639. MNXR62726_i, EC 6.2.1.3
   diphosphate(3-) + AMP + eicosapentaenoyl-CoA <-> CoA + all-cis-5,8,11,14,17-icosapentaenoate + ATP  (intracellular)
   Genes: MetaCyc_GHU8_4015_MONOMER or MetaCyc_GHU8_4356_MONOMER or MetaCyc_GHU8_5619_MONOMER or MetaCyc_GHU8_589_MONOMER

640. MNXR62670_i, EC 6.2.1.3
   2 H(+) + 3-oxocholest-4-en-26-oate + CoA + ATP <-> diphosphate(3-) + AMP + 3-oxocholest-4-en-26-oyl-CoA  (intracellular)
   Genes: MetaCyc_GHU8_4015_MONOMER or MetaCyc_GHU8_4356_MONOMER or MetaCyc_GHU8_5619_MONOMER or MetaCyc_GHU8_589_MONOMER

641. MNXR55347_i, EC 6.2.1.3
   diphosphate(3-) + AMP + α-linolenoyl-CoA <-> CoA + ATP + alpha-linolenate  (intracellular)
   Genes: MetaCyc_GHU8_4015_MONOMER or MetaCyc_GHU8_4356_MONOMER or MetaCyc_GHU8_5619_MONOMER or MetaCyc_GHU8_589_MONOMER

642. MNXR63392_i, EC 2.5.1.-
   Dimethylallyl diphosphate + 3-methyl-1-(2,4,6-trihydroxyphenyl)butan-1-one <-> H(+) + 4-prenylphlorisovalerophenone + diphosphate(3-)  (intracellular)
   Genes: MetaCyc_GHU8_6598_MONOMER

643. MNXR63391_i, EC 2.5.1.-
   diphosphate(3-) + diprenylphlorisovalerophenone <-> 4-prenylphlorisovalerophenone + Dimethylallyl diphosphate  (intracellular)
   Genes: MetaCyc_GHU8_6598_MONOMER

644. MNXR63935_i, EC 2.5.1.75
   Dimethylallyl diphosphate + polynucleotide <-> diphosphate(3-) + a tRNA containing N6-dimethylallyladenosine  (intracellular)
   Genes: MetaCyc_GHU8_2245_MONOMER

645. Deoxynucleoside triphosphate:DNA deoxynucleotidyltransferase, EC 2.7.7.31, 2.7.7.49, 2.7.7.7
   2'-deoxyribonucleoside triphosphate + DNA <-> diphosphate(3-) + DNA  (intracellular)
   Genes: MetaCyc_GHU8_6635_MONOMER or MetaCyc_GHU8_4482_MONOMER or MetaCyc_GHU8_6127_MONOMER or MetaCyc_GHU8_6187_MONOMER or MetaCyc_GHU8_5_MONOMER or MetaCyc_GHU8_149_MONOMER or MetaCyc_GHU8_219_MONOMER or MetaCyc_GHU8_423_MONOMER or MetaCyc_GHU8_1296_MONOMER or MetaCyc_GHU8_1444_MONOMER or MetaCyc_GHU8_1447_MONOMER or MetaCyc_GHU8_1876_MONOMER or MetaCyc_GHU8_3813_MONOMER or MetaCyc_GHU8_3844_MONOMER or MetaCyc_GHU8_4563_MONOMER or MetaCyc_GHU8_5433_MONOMER or MetaCyc_GHU8_6164_MONOMER